One subsystem of Lactobacillus kunkeei strain LAan (Tjmoutinho/Lactobacillus), a genome-scale metabolic model of Apilactobacillus kunkeei: 7 reactions and 4 genes.
The model file names no subsystems; reactions are grouped by the subsystem or pathway that their identifiers have in BiGG, VMH, KEGG or MetaCyc, so a group may be only a fragment of its pathway.

reaction | equation | compartment | EC | gene rule | PMID
rxn04723 | H2O + NAD + 3-Methylsalicylaldehyde <-> NADH + 2 H+ + 3-Methylsalicylate | cytosol | 1.2.1.- | 148814_._10_._peg_._1121 | -
(2-naphthyl)methanol:NAD+ oxidoreductase | NAD + (2-Naphthyl)methanol <-> NADH + H+ + 2-Naphthaldehyde | cytosol | 1.1.1.1 | 148814_._10_._peg_._1066 or 148814_._10_._peg_._1356 or 148814_._10_._peg_._164 | -
rxn04737 | H2O + NAD + 2-Naphthaldehyde <-> NADH + 2 H+ + 2-Naphthoic acid | cytosol | 1.2.1.- | 148814_._10_._peg_._1121 | -
salicylaldehyde:NAD+ oxidoreductase | H2O + NAD + Salicylaldehyde <-> NADH + 2 H+ + SALC | cytosol | 1.2.1.-, 1.2.1.65 | 148814_._10_._peg_._1121 | -
1-hydroxymethylnaphthalene:NAD+ oxidoreductase | NAD + 1-Naphthalenemethanol <-> NADH + H+ + 1-Naphthaldehyde | cytosol | 1.1.1.1 | 148814_._10_._peg_._1066 or 148814_._10_._peg_._1356 or 148814_._10_._peg_._164 | -
rxn04727 | H2O + NAD + 1-Naphthaldehyde <-> NADH + 2 H+ + 1-Naphthoic acid | cytosol | 1.2.1.- | 148814_._10_._peg_._1121 | -
rxn04744 | H2O + NAD + 4-Hydroxymethylsalicylaldehyde <-> NADH + 2 H+ + 4-Hydroxymethylsalicylate | cytosol | 1.2.1.- | 148814_._10_._peg_._1121 | -

Subsystem: Naphthalene degradation